gallate degradation III (anaerobic) in an organism or community that the file does not name
Subsystem of output_orthofinder_from_CFT073 (PaulineGHG/aucomana), a genome-scale metabolic model of an organism or community that the file does not name. It holds 4 reactions and 5 genes.

1. Acetate kinase
   ATP + acetate ⇌ ADP + acetyl phosphate  (cytosol)
   Genes: (EC042_3407) or (EC042_2537)

2. Phosphate acetyltransferase
   phosphate + acetyl-CoA ⇌ acetyl phosphate + CoA  (cytosol)
   Genes: EC042_2538

3. Acetate CoA-transferase
   butanoyl-CoA + acetate ⇌ butanoate + acetyl-CoA  (cytosol)
   Genes: (EC042_2462) or (EC042_2463)

4. Acetate CoA-transferase
   3-hydroxy-5-oxohexanoyl-CoA + acetate → 3-hydroxy-5-oxohexanoate + acetyl-CoA  (cytosol)
   Genes: (EC042_2462) or (EC042_2463)

Genes: EC042_3407, EC042_2537, EC042_2538, EC042_2462, EC042_2463